Respiration in Lachnospiraceae bacterium 3 1 57FAA CT1
Subsystem of AGORA2 Lachnospiraceae bacterium 3 1 57FAA CT1, a genome-scale metabolic model of Lachnospiraceae bacterium 3 1 57FAA CT1, version 2.01. It holds 5 reactions and 14 genes.
Reactions are grouped by the subsystem they have in other AGORA2 strains.

1. ATP synthase (four protons for one ATP), EC 3.6.3.14
   ADP [cytoplasm] + 4 proton [extracellular] + hydrogenphosphate [cytoplasm] -> ATP [cytoplasm] + Water [cytoplasm] + 3 proton [cytoplasm]
   Genes: (HMPREF0994_RS31820 or HMPREF0994_RS22110) and HMPREF0994_RS22095 and HMPREF0994_RS22105 and HMPREF0994_RS22090 and unknown genes and HMPREF0994_RS22100 and unknown gene and HMPREF0994_RS22135

2. cytochrome oxidase bd (ubiquinol-8: 2 protons), EC 1.10.3.14
   2 proton [cytoplasm] + 0.5 O2 [cytoplasm] + Ubiquinol-8 [cytoplasm] -> Water [cytoplasm] + 2 proton [extracellular] + Ubiquinone-8 [cytoplasm]
   Genes: HMPREF0994_RS05025 and unknown genes and (HMPREF0994_RS05020 or HMPREF0994_RS05215) and unknown gene

3. hydrogenase (ubiquinone-8: 2 protons), EC 1.12.99.6
   Hydrogen [cytoplasm] + 2 proton [cytoplasm] + Ubiquinone-8 [cytoplasm] -> 2 proton [extracellular] + Ubiquinol-8 [cytoplasm]
   Genes: unknown genes and HMPREF0994_RS32915 and unknown genes

4. NADH dehydrogenase (ubiquinone-8 & 3.5 protons), EC 1.6.5.3
   4.5 proton [cytoplasm] + Nicotinamide adenine dinucleotide - reduced [cytoplasm] + Ubiquinone-8 [cytoplasm] -> 3.5 proton [extracellular] + Nicotinamide adenine dinucleotide [cytoplasm] + Ubiquinol-8 [cytoplasm]
   Genes: unknown genes and (HMPREF0994_RS32905 or HMPREF0994_RS32910) and unknown genes

5. Nitrate reductase (Ubiquinol-8), EC 1.7.99.4
   2 proton [cytoplasm] + Nitrate [cytoplasm] + Ubiquinol-8 [cytoplasm] -> Water [cytoplasm] + 2 proton [extracellular] + Nitrite [cytoplasm] + Ubiquinone-8 [cytoplasm]
   Genes: HMPREF0994_RS32560 and unknown genes

Genes: HMPREF0994_RS31820, HMPREF0994_RS22110, HMPREF0994_RS22095, HMPREF0994_RS22105, HMPREF0994_RS22090, HMPREF0994_RS22100, HMPREF0994_RS22135, HMPREF0994_RS05025, HMPREF0994_RS05020, HMPREF0994_RS05215, HMPREF0994_RS32915, HMPREF0994_RS32905, HMPREF0994_RS32910, HMPREF0994_RS32560